AGORA 1.03 Alistipes putredinis DSM 17216, a genome-scale metabolic model of Alistipes putredinis DSM 17216: subsystems with one or two reactions

Aminobenzoate degradation
- 4-nitrophenyl phosphate(2-) + H2O -> H+ + phosphate + 4-Hydroxynitrobenzene, p-Nitrophenol in the cytosol. 4-Nitrophenyl phosphate phosphohydrolase, encoded by g.1522.peg.370.

Fatty acid oxidation
- acyl carrier protein + Acetyl-CoA <-> Acetyl-ACP + CoA in the cytosol. Acetyl Coenzyme A Acp Transacylase (EC 2.3.1.-, 2.3.1.179, 2.3.1.180), encoded by g.1522.peg.1361 and g.1522.peg.869.
- acyl carrier protein + Malonyl-CoA <-> CoA + Malonyl-[acyl-carrier protein] in the cytosol. Malonyl Coenzyme A-Acp Transacylase (EC 2.3.1.-, 2.3.1.0, 2.3.1.39), encoded by g.1522.peg.2030.

Glutathione metabolism
- L-cysteinylglycine + H2O -> L-cysteine + Glycine in the cytosol. Alanyl Aminopeptidase (Cys-Gly) (EC 3.4.11.1, 3.4.11.2, 3.4.11.23), encoded by (g.1522.peg.795 or g.1522.peg.740) or g.1522.peg.874.
- 2 Reduced glutathione + NADP+ <-> Oxidized glutathione + H+ + NADPH in the cytosol. glutathione disulfide reductase, no gene assigned.

beta-Alanine metabolism
- L-aspartate(1-) + H+ -> beta-alanine + CO2 in the cytosol. Aspartate 1-Decarboxylase (EC 4.1.1.11, 4.1.1.15), encoded by g.1522.peg.1350.

Biotin metabolism
- Biotinyl-5-AMP + Diphosphate -> ATP + Biotin + H+ in the cytosol. biotin-[acetyl-CoA-carboxylase] ligase, irreversible, encoded by g.1522.peg.2002.
- Holocarboxylase (biotin covalent bound to Lys residue of apoC) + ATP + Bicarbonate <-> ADP + Carboxybiotin-carboxyl-carrier protein + H+ + phosphate in the cytosol. biotin-carboxyl-carrier-protein:carbon-dioxide ligase (ADP-forming), encoded by unknown genes and g.1522.peg.2002.

Methane metabolism
- CoM-S-S-CoB + Dihydromethanophenazine <-> Coenzyme B + Coenzyme M + Methanophenazine in the cytosol. Coenzyme B:coenzyme M:methanophenazine oxidoreductase, encoded by g.1522.peg.457.

Nucleotide sugar metabolism
- dTTP + D-Glucose 1-phosphate + H+ -> dTDP-glucose(2-) + Diphosphate in the cytosol. Glucose-1-Phosphate Thymidylyltransferase (EC 2.7.7.24), encoded by g.1522.peg.1939.
- dTDP-glucose(2-) -> dTDP-4-dehydro-6-deoxy-alpha-D-glucose(2-) + H2O in the cytosol. DTDPglucose 4, 6-Dehydratase (EC 4.2.1.46), encoded by g.1522.peg.1878 or g.1522.peg.1389.

Urea cycle
- L-Glutamate 5-semialdehyde -> 1-Pyrroline-5-carboxylate + H2O + H+ in the cytosol. L-Glutamate 5-Semialdehyde Dehydratase (Spontaneous), no gene assigned.

tRNA Charging
- ATP + L-glutamate(1-) + tRNA (Glu) -> AMP + L-Glutamyl-tRNA(Glu) + Diphosphate in the cytosol. Glutamyl-tRNA synthetase (EC 6.1.1, 6.1.1.17, 6.1.1.24), encoded by g.1522.peg.719.

Tetrahydrobiopterin metabolism
- GTP + H2O -> 7,8-dihydroneopterin 3-triphosphate(4-) + Formate + H+ in the cytosol. GTP Cyclohydrolase I (EC 3.5.4.16), encoded by g.1522.peg.2186 or g.1522.peg.1734.

Miscellaneous
- CO2 + H2O <-> H+ + Bicarbonate in the cytosol. Carboxylic Acid Dissociation, no gene assigned.

Squalene and cholesterol synthesis
- Isopentenyl diphosphate <-> Dimethylallyl diphosphate in the cytosol. Isopentenyl-Diphosphate D-Isomerase (EC 5.3.3.2), encoded by g.1522.peg.826.

Unassigned
- H+ + Oxaloacetate -> CO2 + pyruvate in the cytosol. Oxaloacetate Decarboxylase (EC 1.1.1.38, 1.1.1.40, 4.1.1.3), encoded by g.1522.peg.1408 or g.1522.peg.1510.

Glyoxylate and dicarboxylate metabolism
- 2-phosphonatoglycolate(3-) + H2O -> glycolate + phosphate in the cytosol. Phosphoglycolate Phosphatase (EC 3.1.3.18), encoded by g.1522.peg.859 or g.1522.peg.327.

Oxidative phosphorylation
- H2O + Diphosphate -> H+ + 2 phosphate in the cytosol. Inorganic Diphosphatase (EC 3.6.1.1), no gene assigned.

Others
- NADP+ + Protein dithiol <-> H+ + NADPH + Protein disulfide in the cytosol. NADPH protein-disulfide oxidoreductase, encoded by g.1522.peg.1929.
- H2O + Peptide-L-methionine + Oxidized thioredoxin <-> Peptide-L-methionine (R)-S-oxide + Reduced thioredoxin in the cytosol. Peptide-methionine thioredoxin-disulfide S-oxidoreductase, encoded by g.1522.peg.1439.

Plant polysaccharide degradation
- H2O + Sucrose -> D-Fructose + D-glucose in the cytosol. sucrose hydrolyzing enzyme (EC 2.4.1.10, 2.4.1.4, 2.4.1.9), encoded by g.1522.peg.602.

Sulfur metabolism
- H+ + NADPH + Oxidized thioredoxin <-> NADP+ + Reduced thioredoxin in the cytosol. Thioredoxin reductase (EC 1.8.1.9), encoded by g.1522.peg.452.